1261061.4 (emmamglass/bacterialvaginosis_interactions): Streptomycin biosynthesis
Organism: Gardnerella pickettii JCP7719
6 reactions and 8 genes.
The model file names no subsystems; reactions are grouped by the subsystem or pathway that their identifiers have in BiGG, VMH, KEGG or MetaCyc, so a group may be only a fragment of its pathway.
Gene identifiers with a prefix, such as gvg:HMPREF0421_20399, appear to be sequence matches in KEGG and can belong to other species.

1. Dttp:Alpha-D-Glucose-1-Phosphate Thymidylyltransferase, EC 2.7.7.24
   Glucose-1-phosphate + TTP ⇌ PPi + dTDPglucose  (cytosol)
   Genes: gvg:HMPREF0421_20399

2. Dtdp-Glucose 4,6-Dehydratase, EC 4.2.1.46
   dTDPglucose → dTDP-4-oxo-6-deoxy-D-glucose + H2O  (cytosol)
   Genes: gvh:HMPREF9231_1155

3. 1D-myo-inositol-3-phosphate lyase (isomerizing), EC 5.5.1.4
   6-O-phosphonato-alpha-D-glucopyranose → Inositol 3-phosphate  (cytosol)
   Genes: gvg:HMPREF0421_20264

4. Myo-Inositol-1(Or 4)-Monophosphatase, EC 3.1.3.25
   H2O + Inositol 3-phosphate → Phosphate + L-Inositol  (cytosol)
   Genes: gvg:HMPREF0421_20796

5. Hexokinase, EC 2.7.1.1, 2.7.1.2
   ATP + D-Glucose ⇌ ADP + H+ + D-glucose-6-phosphate  (cytosol)
   Genes: gvg:HMPREF0421_20897 or pmo:Pmob_0855 or gvg:HMPREF0421_20174

6. Dtdp-4-Dehydrorhamnose Reductase, EC 1.1.1.133
   dTDP-4-oxo-L-rhamnose + NADPH + H+ ⇌ dTDP-rhamnose + NADP  (cytosol)
   Genes: aos:AXE84_07825